SRR9220588.asm1 (Gibbons-Lab/2021_microbiome_course_data): Energy Production and Conversion
Organism: an organism or community that the file does not name
11 reactions and 9 genes.
The model file names no subsystems; reactions are grouped by the subsystem or pathway that their identifiers have in BiGG, VMH, KEGG or MetaCyc, so a group may be only a fragment of its pathway.

1. Salicin 6-phosphate glucohydrolase (6PHBG2)
   H2O + Salicin 6-phosphate <=> 2-(Hydroxymethyl)phenol + Beta D glucose 6 phosphate  (cytosol)
   Genes: k141_64_24

2. Acylphosphatase (2) (ACYP_3)
   Acetyl phosphate + H2O => Acetate + H+ + Phosphate  (cytosol)
   Genes: k141_197_157

3. Acetyl-CoA synthetase (ACS_1)
   Acetate + ATP + Coenzyme A => Acetyl-CoA + AMP + Diphosphate  (cytosol)
   Genes: k141_47_135

4. Isocitrate:NADP+ oxidoreductase (decarboxylating) (ICITRED)
   Isocitrate + Nicotinamide adenine dinucleotide phosphate <=> H+ + Nicotinamide adenine dinucleotide phosphate - reduced + Oxalosuccinate  (cytosol)
   Genes: k141_197_5

5. Oxalosuccinate carboxy-lyase (2-oxoglutarate-forming) (OSUCCL)
   H+ + Oxalosuccinate => 2-Oxoglutarate + CO2  (cytosol)
   Genes: k141_197_5

6. Lactate-quinone oxidoreductase (L_LACD3_1)
   L-Lactate + Menaquinone 7 => Menaquinol 7 + Pyruvate  (cytosol)
   Genes: k141_128_20

7. Pyruvate:menaquinone oxidoreductase (POX3)
   H2O + Menaquinone 7 + Pyruvate => Acetate + CO2 + Menaquinol 7  (cytosol)
   Genes: k141_275_128

8. Malate dehydrogenase (menaquinone 7 as acceptor) (MDH3_1)
   L-Malate + Menaquinone 7 => Menaquinol 7 + Oxaloacetate  (cytosol)
   Genes: k141_128_20

9. Phosphofructokinase (s7p) (PFK_4)
   ATP + Sedoheptulose 7-phosphate => ADP + Sedoheptulose 1,7-bisphosphate + H+  (cytosol)
   Genes: k141_74_18

10. Glyceraldehyde-3-phosphate dehydrogenase (GAPD_1)
   Glyceraldehyde 3-phosphate + Nicotinamide adenine dinucleotide + Phosphate => 3-Phospho-D-glyceroyl phosphate + Nicotinamide adenine dinucleotide - reduced + H+  (cytosol)
   Genes: k141_5_10

11. Glyceraldehyde-3-phosphate dehydrogenase (NADP) (GAPDy)
   3-Phospho-D-glyceroyl phosphate + Nicotinamide adenine dinucleotide phosphate - reduced + H+ => Glyceraldehyde 3-phosphate + Nicotinamide adenine dinucleotide phosphate + Phosphate  (cytosol)
   Genes: k141_206_5